Integrated stress response (ISR) signaling pathway - Paenibacillus sp. E222
KEGG pathway pezz04156
Organism: Paenibacillus sp. E222 (Prokaryotes > Bacteria > Bacilli > Paenibacillus)
Derived from the reference map by orthology, which does not show that the pathway is active here.
Class: Cellular Processes > Cell growth and death

## Genes
  HW560_31600: HSP90 family protein [K04079]
  htpG (HW560_32040): (GenBank) molecular chaperone HtpG [K04079]
  HW560_03700: tRNA-Met [K14230]
  HW560_03975: tRNA-Met [K14230]
  HW560_04690: tRNA-Met [K14230]
  HW560_10630: tRNA-Met [K14230]
  HW560_12305: tRNA-Met [K14230]
  HW560_15480: tRNA-Met [K14230]
  HW560_15485: tRNA-Ile [K14230]
  dnaK (HW560_14870): (GenBank) molecular chaperone DnaK [K04043]
  groL (HW560_31730): (GenBank) chaperonin GroEL [K04077; EC 5.6.1.7]
